SRR9222366.asm1 (Gibbons-Lab/2021_microbiome_course_data), a genome-scale metabolic model of an organism or community that the file does not name: subsystems with one or two reactions
The model file names no subsystems; reactions are grouped by the subsystem or pathway that their identifiers have in BiGG, VMH, KEGG or MetaCyc, so a group may be only a fragment of its pathway.

Alternate Carbon
1. 1,3-propanediol dehydrogenase (13PPDH2_1)
   H+ + L-Lactaldehyde + NADPH <=> 1,3-Propanediol + NADP+  (cytosol)
   Genes: k79_935_87

Ubiquinone and other terpenoid-quinone biosynthesis
1. 2 succinyl 6 hydroxy 2 4 cyclohexadiene 1 carboxylate synthase (2S6HCCi), EC 2.2.1.9, 2.5.1.64, 4.1.1.71, 4.1.3.-, 4.2.99.20
   2-Oxoglutarate + H+ + Isochorismate <=> 2-Succinyl-6-hydroxy-2,4-cyclohexadiene-1-carboxylate + CO2 + Pyruvate  (cytosol)
   Genes: k79_5393_36
2. R05611 (OPP)
   All-trans-Heptaprenyl diphosphate + Isopentenyl diphosphate => All-trans-Octaprenyl diphosphate + Diphosphate  (cytosol)

Benzoate degradation
1. 3-oxoadipyl-CoA thiolase (3OXCOAT), EC 2.3.1.16, 2.3.1.174
   CoA + 3-Oxoadipyl-CoA => Acetyl-CoA + Succinyl-CoA  (cytosol)
2. 4 carboxymuconolactone decarboxylase (CMLDC), EC 4.1.1.44
   4-Carboxymuconolactone + H+ => 5-Oxo-4,5-dihydrofuran-2-acetate + CO2  (cytosol)
   Genes: k79_4151_3

Urea cycle and metabolism of amino groups
1. 4-Aminobutyraldehyde:NAD+ oxidoreductase (4ABUTD), EC 1.2.1.3
   4-Aminobutanal + H2O + NADP+ <=> 4-Aminobutanoate + 2 H+ + NADPH  (cytosol)
   Genes: k79_1000_1 or k79_4596_5 or k79_8805_2

Aromatic Acid Breakdown
1. Aldehyde dehydrogenase  4 hydroxyphenylacetaldehyde  NAD (4HALDD), EC 1.2.1.53
   4-Hydroxyphenylacetaldehyde + H2O + NAD+ <=> 4-Hydroxyphenylacetate + 2 H+ + NADH  (cytosol)
   Genes: k79_1000_1 or k79_388_2 or k79_7347_45

Cofactor and Prosthetic Group Biosynthesis, Thiamine Metabolism
1. 4 hydroxy benzyl alcohol dehydrogenase (4HBADH)
   4-Hydroxy-benzyl alcohol + NAD+ <=> 4-Hydroxybenzaldehyde + H+ + NADH  (cytosol)

Alternate Carbon and Nitrogen source, Hydroxy proline metabolism
1. 4 hydroxyproline epimerase (4HPROE)
   Trans 4 Hydroxy L proline <=> Cis 4 Hydroxy D proline  (cytosol)
   Genes: k79_8879_1

PHB byosynthesis
1. Acetoacetyl CoA reductase (AACOAR_syn), EC 1.1.1.36
   Acetoacetyl-CoA + H+ + NADPH <=> (R)-3-Hydroxybutyryl-CoA + NADP+  (cytosol)
   Genes: k79_5402_2

Aminosugars metabolism
1. Phosphoacetylglucosamine mutase (ACGAMPM), EC 5.4.2.3
   N-Acetyl-D-glucosamine 6-phosphate <=> N-Acetyl-D-glucosamine 1-phosphate  (cytosol)
   Genes: k79_5159_10

Alternate Carbon, Butanediol Metabolism
1. Acetoin dehydrogenase (ACTD2)
   R Acetoin + CoA + NAD+ => Acetaldehyde + Acetyl-CoA + H+ + NADH  (cytosol)
   Genes: k79_2004_10 or k79_935_64 or (k79_319_11 and k79_7501_1)

Vitamins & Cofactor Biosynthesis
1. MNXR85327 (ADOCBIAH), EC 3.5.1.90
   Adenosyl cobinamide + H2O <=> Adenosyl-cobyric acid + 1-Aminopropan-2-ol  (cytosol)
   Genes: k79_8010_3

aminophosphonate metabolism
1. 2 aminoethylphosphonate pyruvate transaminase (AEPPYRTA), EC 2.6.1.37
   2-Aminoethylphosphonate + Pyruvate => Phosphonoacetaldehyde + L-Alanine + H+  (cytosol)
   Genes: k79_2730_1
2. Phosphonoacetaldehyde hydrolase (PALDH), EC 3.11.1.1
   Phosphonoacetaldehyde + H2O => Acetaldehyde + Phosphate  (cytosol)
   Genes: k79_2730_1 or k79_2730_2

Phosphonate and phosphinate metabolism
1. 2 aminoethylphosphonate pyruvate transaminase (AEPTA)
   2-Aminoethylphosphonate + Pyruvate <=> L-Alanine + Phosphonoacetaldehyde + H+  (cytosol)
   Genes: k79_2730_1
2. Phosphonoacetaldehyde hydrolase (PALDP)
   H2O + Phosphonoacetaldehyde => Acetaldehyde + Phosphate  (cytosol)
   Genes: k79_2730_2

Amino acid metabolism: Cysteine and Methionine metabolism
1. O-aceytlhomoserine thiol lyase (AHSERL2_1)
   O Acetyl L homoserine + Hydrogen sulfide => Acetate + L-Homocysteine + H+  (cytosol)
   Genes: k79_3046_1

IMP Biosynthesis
1. Phosphoribosylaminoimidazole carboxylase (AIRCr), EC 4.1.1.21
   5-amino-1-(5-phospho-D-ribosyl)imidazole + CO2 <=> 5-amino-1-(5-phospho-D-ribosyl)imidazole-4-carboxylate + H+  (cytosol)
   Genes: k79_3039_7 or k79_731_46

Arabinogalactan biosynthesis
1. ALDR
   D Arabinose + H+ + NADPH => Arabl D c + NADP+  (cytosol)
2. AL4D
   Arabl D c + NAD+ => H+ + NADH + D-Xylulose  (cytosol)
   Genes: k79_6996_4

1 2 Propanediol Catabolism
1. Alcohol dehydrogenase Propanal (ALCD3ir), EC 1.1.1.1, 1.1.1.2, 1.1.1.202, 1.1.1.21, 1.1.1.51
   H+ + NADH + Propanal <=> NAD+ + 1-Propanol  (cytosol)
   Genes: k79_4221_1 or k79_4703_1

Tryptophan metabolism
1. Aldehyde dehydrogenase (indole-3-acetaldehyde, NAD) (ALDD20x), EC 1.2.1.3
   H2O + Indole 3 acetaldehyde + NAD+ => 2 H+ + Indole 3 acetate + NADH  (cytosol)
   Genes: k79_1000_1 or k79_388_2 or k79_615_4 or k79_7347_45 or k79_8805_2
2. Tryptophan transaminase (TRPTA), EC 2.6.1.27
   2-Oxoglutarate + L-Tryptophan <=> L-Glutamate + Indolepyruvate  (cytosol)
   Genes: k79_7237_5 or k79_7628_6 or k79_7923_1 or k79_8288_1

Lysine degradation
1. ALDH_1
   H2O + (S)-Methylmalonate semialdehyde + NAD+ <=> 2 H+ + Methylmalonate + NADH  (cytosol)

Ubiquinone Biosynthesis
1. S-adenosylmethione:2-demthylmenaquinone methyltransferase (menaquinone 8) (AMMQT8)
   2-Demethylmenaquinone 8 + S-Adenosyl-L-methionine + H+ => S-Adenosyl-L-homocysteine + Menaquinol 8  (cytosol)
   Genes: k79_3485_6

beta-Alanine metabolism
1. Nalpha-(beta-alanyl)-L-histidine hydrolase IR (NBAHH_ir)
   L-Carnosine + H2O => Beta-Alanine + L-Histidine  (cytosol)
   Genes: k79_4455_1 or k79_7432_2
2. B alanine pyruvate aminotransferase (APATr), EC 2.6.1.18
   Beta-Alanine + Pyruvate <=> L-Alanine + Malonate semialdehyde  (cytosol)
   Genes: k79_8589_1

Cofactor and Prosthetic Group Biosynthesis, Pantothenate and CoA Biosynthesis
1. ATP:pantetheine-4'-phosphate adenylyltransferase (APPAT), EC 2.7.7.3
   ATP + H+ + Pantetheine 4'-phosphate => Dephospho-CoA + Diphosphate  (cytosol)
   Genes: k79_5137_17

Pentose and glucuronate interconversions
1. Arabinose reductase (ARABR), EC 1.1.1.2, 1.1.1.21
   L-Arabinose + H+ + NADPH => L Arabinitol + NADP+  (cytosol)
   Genes: k79_4187_2 or k79_577_4 or k79_975_2

Urea cycle/amino group metabolism
1. Arginase (ARGN), EC 3.5.3.1
   L-Arginine + H2O => Ornithine + Urea  (cytosol)
   Genes: k79_1761_2 or k79_4077_3

ARG transport
1. Arginine/ornithine antiporter (ARGORNt7)
   L-Arginine [extracellular space] + Ornithine [cytosol] <=> L-Arginine [cytosol] + Ornithine [extracellular space]
   Genes: k79_3605_1 or k79_8510_1

Alternate Carbon and Nitrogen source, Ectoine Metabolism
1. DABA aminotransferase (DABAAT2)
   L-2,4-Diaminobutanoate + 2-Oxoglutarate + H+ <=> L-Aspartate 4-semialdehyde + L-Glutamate  (cytosol)
   Genes: k79_3364_23 or k79_4926_4
2. L aspartate semialdehyde dehydrogenase  NADP (ASPSALy)
   L-Aspartate 4-semialdehyde + H2O + NADP+ => L-Aspartate + 2 H+ + NADPH  (cytosol)
   Genes: k79_4596_5

Cell Envelope Biosynthesis, Cellulose Metabolism
1. Beta glucosidase  periplasmic (BGLApp)
   Cellobiose + H2O => 2 D-Glucose  (periplasm)
   Genes: k79_7769_3

ROS Detoxification
1. Catalase (CAT), EC 1.11.1.21, 1.11.1.6
   2 Hydrogen peroxide => 2 H2O + O2  (cytosol)
   Genes: k79_2368_1 or k79_3352_11
2. Superoxide dismutase (SPODM), EC 1.15.1.1
   2 H+ + 2 Superoxide anion => Hydrogen peroxide + O2  (cytosol)
   Genes: k79_5277_6

Other function
1. Choline dehydrogenase  FAD dependent (CHOLD2), EC 1.1.99.1
   Choline + FAD => Betaine aldehyde + FADH2  (cytosol)
   Genes: k79_5245_1

Carbon metabolism
1. MNXR26399 (COCO2)
   Carbon monoxide + 2 Oxidized ferredoxin + H2O <=> CO2 + 2 Reduced ferredoxin + 2 H+  (cytosol)
   Genes: k79_637_2

Sulfite metabolism
1. Cyanide sulfurtransferase (CYANST), EC 2.8.1.1
   Hydrogen cyanide + Thiosulfate => H+ + Sulfite + Thiocyanate  (cytosol)
   Genes: k79_1002_1 or k79_463_1 or k79_8928_1
2. 3-Mercaptopyruvate:Cyanide Sulfurtransferase (HMR_6515)
   Mercaptopyruvate + Sulfite => Pyruvate + Thiosulfate  (cytosol)
   Genes: k79_463_1 or k79_8928_1

Pyrimidine Biosynthesis
1. Dihydoorotic acid dehydrogenase (DHORD_NAD), EC 1.3.1.14
   NADH + Orotate + H+ => (S)-Dihydroorotate + NAD+  (cytosol)
   Genes: k79_5149_7

Alternate Carbon, Ascorbate and Aldarate Metabolism
1. 2 5 diketo D gluconate reductase (DKGLCNR3)
   2,5-diketo-D-gluconate + H+ + NADPH => 2-Dehydro-D-gluconate + NADP+  (cytosol)
   Genes: k79_6954_1

Methane metabolism
1. Formate dehydrogenase (FDH), EC 1.2.1.2
   Formate + NAD+ => CO2 + NADH  (cytosol)
   Genes: k79_3364_4 or k79_6139_3 or k79_6933_29 or k79_7188_17 or (k79_1325_65 and k79_7034_10) or (k79_2674_13 and k79_7034_6) or (k79_4471_4 and k79_6933_29) or (k79_6167_27 and k79_7034_6) or (k79_6933_29 and k79_7034_6)

Phosphate and sulfur
1. FMN dependent monooxygenase  hexanesulfonate (FDMO3_1)
   Flavin mononucleotide reduced C17H21N4O9P + Hexanesulfonate + O2 => FMN C17H19N4O9P + H2O + H+ + Hexanal + Sulfite  (cytosol)
2. FMN dependent monooxygenase  taurine (FDMO4_1)
   Flavin mononucleotide reduced C17H21N4O9P + O2 + Taurine => Aminoacetaldehyde C2H5NO + FMN C17H19N4O9P + H2O + H+ + Sulfite  (cytosol)

Cholesterol metabolism
1. Farnesyltranstransferase (FRTT), EC 2.5.1.29
   Farnesyl diphosphate + Isopentenyl diphosphate => Geranylgeranyl diphosphate + Diphosphate  (cytosol)
   Genes: k79_340_3 or k79_6139_38 or k79_7596_2 or k79_9061_4

Alternate Carbon source
1. D Galactosamine transport via PEPPyr  periplasm (GALAMPTSpp)
   D Galactosamine C6H13NO5 [periplasm] + Phosphoenolpyruvate [cytosol] => D Galactosamine 6 phosphate C6H14NO8P [cytosol] + Pyruvate [cytosol]
   Genes: k79_1885_1 and k79_1885_2
2. N Acetyl D Galactosamine 6 phosphate isomerase (GALAM6PISO), EC 5.3.1.-
   D Galactosamine 6 phosphate C6H14NO8P + H2O => Ammonium + D-Tagatose 6-phosphate  (cytosol)
   Genes: k79_8197_3

Glucan Metabolism
1. Glucan hydrolysis by beta-1,4- and beta-1,3 glucosidase (GLS)
   Beta-1,3/1,4-glucan (Barley, n=4, Glc beta1->3,4 Glc) + 3 H2O => 4 D-Glucose  (cytosol)
   Genes: k79_2247_19 or k79_7769_3
2. Glucan hydrolysis by beta-1,4- and beta-1,3 glucosidase (GLS2)
   Beta-1,3/1,4-glucan (Barley, n=6, Glc beta1->3,4 Glc) + 5 H2O => 6 D-Glucose  (cytosol)
   Genes: k79_2247_19 or k79_7769_3

Putative Transporters
1. 4-aminobutyrate/glutamate antiport (GLUABUTt7)
   4-Aminobutanoate [cytosol] + L-Glutamate [extracellular space] <=> 4-Aminobutanoate [extracellular space] + L-Glutamate [cytosol]
   Genes: k79_3462_2

Amino acid metabolism: Alanine, Aspartate and Glutamate metabolism
1. Glutamate synthase (ferredoxin) (GLUSfx)
   2-Oxoglutarate + 2 Reduced ferredoxin + L-Glutamine + 2 H+ => 2 Oxidized ferredoxin + 2 L-Glutamate  (cytosol)
   Genes: k79_7039_4

Photorespiration/Glyoxylate Degredation
1. Gylcine dehydrogenase (deamidating) (GLYDHDA)
   Glyoxylate + H+ + NADH + Ammonium => Glycine + H2O + NAD+  (cytosol)
   Genes: k79_3277_2
2. Oxalate decarboxylase (OXADC), EC 4.1.1.2
   H+ + Oxalate => CO2 + Formate  (cytosol)
   Genes: k79_2652_2

Calvin cycle/Pentose phosphate pathway
1. Glyoxalase I; Ni-dependent (GLYOX_1), EC 4.4.1.5
   (R)-S-Lactoylglutathione <=> Reduced glutathione + Methylglyoxal  (cytosol)
   Genes: k79_6124_18

Glutathione metabolism
1. Glutathione peroxidase (GTHPe), EC 1.11.1.9
   2 Reduced glutathione + Hydrogen peroxide => Oxidized glutathione + 2 H2O  (extracellular space)
   Genes: k79_5023_2
2. Glutathione peridoxase (GTHPi), EC 1.11.1.9
   2 Reduced glutathione + Hydrogen peroxide => Oxidized glutathione + 2 H2O  (cytosol)
   Genes: k79_4209_33 or k79_5023_2 or k79_5854_3

Hydrogen production
1. Bidirectional [NiFe] Hydrogenase (H2ASE_syn), EC 1.12.1.3, 1.12.1.5
   H+ + NADPH <=> Hydrogen + NADP+  (cytosol)
   Genes: k79_2169_1 and k79_3061_2 and k79_4471_3 and k79_4471_4

Phenylacetyl-CoA pathway
1. 3-hydroxyadipyl-CoA dehydrogenase (HADPCOADH)
   (3S)-3-Hydroxyadipyl-CoA => Hydrogen + 3-Oxoadipyl-CoA  (cytosol)
   Genes: k79_5393_33

Teichoic acid biosynthesis
1. Trans-hexaprenyltranstransferase (HEXTT), EC 2.5.1.-
   All trans Hexaprenyl diphosphate + Isopentenyl diphosphate => All-trans-Heptaprenyl diphosphate + Diphosphate  (cytosol)
   Genes: k79_340_3 or k79_6139_38

Aromatic Compounds Degradation, Toluene Pathway
1. 4-hydroxy-2-oxopentanoate aldolase(p-xylene) (HOPNTAL2), EC 4.1.2.n4, 4.1.3.39, 4.1.3.43
   4-Hydroxy-2-oxohexanoic acid => Propanal + Pyruvate  (cytosol)
   Genes: k79_935_8

Respiratory chain
1. HYDA1
   Hydrogen [extracellular space] + 2 H+ [cytosol] + Menaquinone 6 [cytosol] => 2 H+ [extracellular space] + Menaquinol 6 [cytosol]
   Genes: k79_1628_2 and k79_2169_1 and k79_2169_2
2. NDH 1 (NDH_1)
   3 H+ [cytosol] + Menaquinone 6 [cytosol] + NADPH [cytosol] => 2 H+ [extracellular space] + Menaquinol 6 [cytosol] + NADP+ [cytosol]
   Genes: k79_6661_24 and k79_6661_26 and k79_6661_28 and k79_6933_28

Citrate cycle (TCA cycle)
1. Isocitrate dehydrogenase (NAD) (ICDHx), EC 1.1.1.286, 1.1.1.41
   Isocitrate + NAD+ <=> 2-Oxoglutarate + CO2 + NADH  (cytosol)
   Genes: k79_2144_1

Fatty acid elongation
1. B-ketoacyl synthetase (palmitate, n-C16:0) (KAS8), EC 2.3.1.41, 2.3.1.85
   Acetyl-CoA + 20 H+ + 7 Malonyl CoA + 14 NADPH => 7 CO2 + 8 CoA + 6 H2O + Hexadecanoate (n-C16:0) + 14 NADP+  (cytosol)
   Genes: k79_5393_66 or (k79_2691_2 and k79_4913_2) or (k79_2691_2 and k79_2691_4 and k79_2691_5) or (k79_140_1 and k79_2691_2 and k79_2691_4 and k79_2691_5 and k79_6139_22 and k79_8522_20)

L-alpha-aminoadipic acid (L-AAA) biosynthesis
1. R00457 (LAT)
   2-Oxoglutarate + L-Lysine <=> L 2 Aminoadipate 6 semialdehyde + L-Glutamate  (cytosol)

Laminarine Metabolism
1. Laminaribiase (LMN2)
   H2O + Laminaribiose => 2 D-Glucose  (cytosol)
   Genes: k79_2247_19 or k79_7769_3

Membrane Metabolism
1. MCBTS3
   ATP + (R)-3-Hydroxybutanoate + 2 L-Lysine + 2 NADP+ + 3.5 O2 + Octanoyl-CoA (n-C8:0CoA) + Salicylate + L-Serine => ADP + Carboxymycobactin T (R=8 carbon, final carbon is carboxyl group) + CO2 + CoA + 5 H2O + 2 H+ + 2 NADPH + Phosphate  (cytosol)
   Genes: k79_1649_3 and k79_5393_2 and k79_6696_1

Photosynthesis
1. Mehler reaction (MEHLER), EC 1.6.3.2
   H+ + NADPH + 0.5 O2 => H2O + NADP+  (cytosol)
   Genes: k79_7368_11

Cofactor and Prosthetic Group Biosynthesis, Terpenoid backbone biosynthesis
1. 2-C-methyl-D-erythritol 4-phosphate cytidylyltransferase (MEPCT_1)
   2-C-methyl-D-erythritol 4-phosphate + CTP + H+ => 4-(cytidine 5'-diphospho)-2-C-methyl-D-erythritol + Diphosphate  (cytosol)
   Genes: k79_2384_5

Cysteine and methionine metabolism
1. METRR
   L-Methionine <=> D-Methionine  (cytosol)
   Genes: k79_608_1

Channel-type facilitator
1. Nitrite transport, extracellular (NARK)
   Nitrite [cytosol] <=> Nitrite [extracellular space]
   Genes: k79_2061_2 or k79_4945_4 or k79_6787_1
2. Cation Diffusion Facilitator (Cdf) Tcdb:2.A.4.2.3 (r2465_1)
   Zinc [extracellular space] => Zinc [cytosol]
   Genes: k79_1443_4 or k79_1581_3 or k79_1742_3 or k79_5370_12

Other
1. Ammomnium proton dissociation (NH3c)
   H+ + Ammonia <=> Ammonium  (cytosol)
   Genes: none (spontaneous)

Biomass and maintenance functions
1. Nucleoside-triphosphatase (ATP) (NTP1), EC 3.6.1.15, 3.6.1.3, 3.6.1.5, 3.6.1.8, 3.6.3.1, 3.6.3.10, 3.6.3.11, 3.6.3.12, 3.6.3.14, 3.6.3.15, 3.6.3.16, 3.6.3.17, 3.6.3.18, 3.6.3.19, 3.6.3.2, 3.6.3.20, 3.6.3.21, 3.6.3.22, 3.6.3.23, 3.6.3.24, 3.6.3.25, 3.6.3.26, 3.6.3.27, 3.6.3.28, 3.6.3.29, 3.6.3.3, 3.6.3.30, 3.6.3.31, 3.6.3.32, 3.6.3.33, 3.6.3.34, 3.6.3.35, 3.6.3.36, 3.6.3.37, 3.6.3.38, 3.6.3.39, 3.6.3.4, 3.6.3.40, 3.6.3.41, 3.6.3.42, 3.6.3.43, 3.6.3.44, 3.6.3.46, 3.6.3.47, 3.6.3.48, 3.6.3.49, 3.6.3.5, 3.6.3.50, 3.6.3.51, 3.6.3.52, 3.6.3.53, 3.6.3.54, 3.6.3.6, 3.6.3.7, 3.6.3.8, 3.6.3.9, 3.6.4.1, 3.6.4.10, 3.6.4.11, 3.6.4.12, 3.6.4.13, 3.6.4.2, 3.6.4.3, 3.6.4.4, 3.6.4.5, 3.6.4.6, 3.6.4.7, 3.6.4.8, 3.6.4.9
   ATP + H2O => ADP + H+ + Phosphate  (cytosol)
   Genes: k79_5080_3 or k79_5947_28 or k79_8625_4
2. ATP maintenance requirement (ATPM), EC 3.6.1.15, 3.6.1.3, 3.6.1.5
   ATP + H2O => ADP + H+ + Phosphate  (cytosol)

D-Arginine and D-ornithine metabolism
1. ORNR
   Ornithine => D-Ornithine  (cytosol)
   Genes: k79_608_1

Vitamin B6 metabolism
1. P52O
   2-Oxoglutarate + Pyridoxamine 5'-phosphate => D-Glutamate + Pyridoxal 5'-phosphate  (cytosol)
2. Pyridoxine oxidase (PYDXNO), EC 1.1.3.12, 1.4.3.5
   O2 + Pyridoxine => Hydrogen peroxide + Pyridoxal  (cytosol)

Porphyrin and chlorophyll metabolism
1. PC2DHG
   Dihydrosirohydrochlorin + NADP+ => H+ + NADPH + Sirohydrochlorin  (cytosol)
   Genes: k79_6998_22

Glycolysis
1. PDH2
   CoA + FMN C17H19N4O9P + H+ + Pyruvate => Acetyl-CoA + CO2 + Reduced FMN  (cytosol)
   Genes: k79_5159_7 and k79_935_42

Gluconeogenesis
1. Pyruvate dehydrogenase (lipoamide) (PDHa), EC 1.2.4.1
   H+ + Lipoamide + Pyruvate => S-Acetyldihydrolipoamide + CO2  (cytosol)
   Genes: k79_319_11

Phenylalanine metabolism
1. L-Phenylalanine carboxy-lyase (PHYCBOXL), EC 4.1.1.28, 4.1.1.53
   H+ + L-Phenylalanine => CO2 + Phenethylamine  (cytosol)
   Genes: k79_8115_1
2. Phenethylamine oxidase (PEAMNO), EC 1.4.3.21, 1.4.3.22, 1.4.3.4, 1.4.3.6
   H2O + O2 + Phenethylamine => Hydrogen peroxide + Ammonium + Phenylacetaldehyde  (cytosol)

Inorganic polyphosphates metabolism
1. Polyphosphate utilization  GDP dependent (PPK50_B)
   47 GDP + Polyphosphate 50 => 47 GTP + Inorganic triphosphate  (cytosol)
   Genes: k79_5606_2
2. Polyphosphate kinase  PolyP synthesis (PPK50r)
   47 ATP + Inorganic triphosphate <=> 47 ADP + Polyphosphate 50  (cytosol)
   Genes: k79_5606_2

CoA Biosynthesis
1. 4'-Phosphopantothenate:L-cysteine ligase (PPNCL3), EC 6.3.2.5
   D-4'-Phosphopantothenate + ATP + L-Cysteine => N-((R)-4-Phosphopantothenoyl)-L-cysteine + AMP + H+ + Diphosphate  (cytosol)
   Genes: k79_5080_13 or k79_6267_14

Translation
1. Pseudouridylate synthase (PSUDS)
   Alpha-D-Ribose 5-phosphate + Uracil => H2O + Pseudouridine 5 phosphate  (cytosol)
   Genes: k79_5080_22 or k79_5481_5

Raffinose Metabolism
1. Raffinose hydrolyzing enzyme (RAFH), EC 3.2.1.26
   H2O + Raffinose => D-Fructose + Melibiose  (cytosol)
   Genes: k79_2783_1

Thiamin Biosynthesis
1. THZSN
   L-Cysteine + 1-deoxy-D-xylulose + L-Tyrosine => 4-Hydroxy-benzyl alcohol + 4-Methyl-5-(2-hydroxyethyl)-thiazole + CO2 + H2O + 2 H+ + Ammonium + Pyruvate  (cytosol)
   Genes: k79_6144_5

Aminosugar metabolism
1. UDP-N-acetyl-D-glucosamine 2-epimerase (Hydrolysis) (UAG2EMA), EC 3.2.1.183, 5.1.3.14, 5.1.3.7
   H2O + UDP-N-acetyl-D-glucosamine <=> N-Acetyl-D-mannosamine + H+ + UDP  (cytosol)
   Genes: k79_3892_1 or k79_4525_2 or k79_5747_3
2. UDP-N-acetylglucosamine 4-epimerase (UAG4Ei), EC 5.1.3.2, 5.1.3.7
   UDP-N-acetyl-D-glucosamine <=> UDP-N-acetyl-D-galactosamine  (cytosol)
   Genes: k79_2535_2

Amino sugar and nucleotide sugar metabolism
1. UAGHD
   H+ + NADH + UDP-N-acetyl-3-O-(1-carboxyvinyl)-D-glucosamine => NAD+ + UDP-N-acetylmuramate  (cytosol)
   Genes: k79_6219_9

UREA CYCLE
1. Urease (UREA), EC 3.5.1.5
   H2O + 2 H+ + Urea => CO2 + 2 Ammonium  (cytosol)
   Genes: (k79_8294_7 and k79_8346_2) or (k79_8294_2 and k79_8294_3 and k79_8294_4) or (k79_8294_2 and k79_8294_3 and k79_8294_4 and k79_8346_2) or (k79_8294_3 and k79_8294_4 and k79_8294_6 and k79_8294_7 and k79_8346_1 and k79_8346_2)